Pathway: Peptidoglycan biosynthesis - Chlamydia trachomatis L1/115
KEGG pathway ctlj00550
Organism: Chlamydia trachomatis L1/115 (Prokaryotes > Bacteria > Chlamydiota > Chlamydia)
Derived from the reference map by orthology, which does not show that the pathway is active here.
Class: Metabolism > Glycan biosynthesis and metabolism

## Reactions
  UDP-N-acetyl-alpha-D-glucosamine => UDP-N-acetyl-3-(1-carboxyvinyl)-D-glucosamine. Phosphoenolpyruvate + UDP-N-acetyl-alpha-D-glucosamine <=> UDP-N-acetyl-3-(1-carboxyvinyl)-D-glucosamine + Orthophosphate (R00660, EC 2.5.1.7). Catalysed by UDP-N-acetylglucosamine 1-carboxyvinyltransferase: L1115_00475.
  UDP-N-acetyl-3-(1-carboxyvinyl)-D-glucosamine => UDP-N-acetylmuramate. UDP-N-acetylmuramate + NAD+ <=> UDP-N-acetyl-3-(1-carboxyvinyl)-D-glucosamine + NADH + H+ (R03191, EC 1.3.1.98). Catalysed by UDP-N-acetylmuramate dehydrogenase: L1115_00884.
  UDP-N-acetylmuramoyl-L-alanine => UDP-N-acetylmuramoyl-L-alanyl-D-glutamate. ATP + UDP-N-acetylmuramoyl-L-alanine + D-Glutamate <=> ADP + Orthophosphate + UDP-N-acetylmuramoyl-L-alanyl-D-glutamate (R02783, EC 6.3.2.9). Catalysed by UDP-N-acetylmuramoylalanine--D-glutamate ligase: L1115_00807.
  UDP-N-acetylmuramoyl-L-alanyl-gamma-D-glutamyl-L-lysine + D-Alanyl-D-alanine => UDPMurNAc(oyl-L-Ala-D-gamma-Glu-L-Lys-D-Ala-D-Ala). ATP + UDP-N-acetylmuramoyl-L-alanyl-gamma-D-glutamyl-L-lysine + D-Alanyl-D-alanine <=> ADP + Orthophosphate + UDPMurNAc(oyl-L-Ala-D-gamma-Glu-L-Lys-D-Ala-D-Ala) (R04573, EC 6.3.2.10). Catalysed by UDP-N-acetylmuramoyl-tripeptide--D-alanyl-D-alanine ligase: L1115_00805.
  UDPMurNAc(oyl-L-Ala-D-gamma-Glu-L-Lys-D-Ala-D-Ala) + di-trans,poly-cis-Undecaprenyl phosphate => MurAc(oyl-L-Ala-D-gamma-Glu-L-Lys-D-Ala-D-Ala)-diphospho-undecaprenol. UDPMurNAc(oyl-L-Ala-D-gamma-Glu-L-Lys-D-Ala-D-Ala) + di-trans,poly-cis-Undecaprenyl phosphate <=> UMP + MurAc(oyl-L-Ala-D-gamma-Glu-L-Lys-D-Ala-D-Ala)-diphospho-undecaprenol (R05629, EC 2.7.8.13). Catalysed by phospho-N-acetylmuramoyl-pentapeptide-transferase: L1115_00806.
  MurAc(oyl-L-Ala-D-gamma-Glu-L-Lys-D-Ala-D-Ala)-diphospho-undecaprenol => Undecaprenyl-diphospho-N-acetylmuramoyl-(N-acetylglucosamine)-L-alanyl-gamma-D-glutamyl-L-lysyl-D-alanyl-D-alanine. MurAc(oyl-L-Ala-D-gamma-Glu-L-Lys-D-Ala-D-Ala)-diphospho-undecaprenol + UDP-N-acetyl-alpha-D-glucosamine <=> Undecaprenyl-diphospho-N-acetylmuramoyl-(N-acetylglucosamine)-L-alanyl-gamma-D-glutamyl-L-lysyl-D-alanyl-D-alanine + UDP (R05662, EC 2.4.1.227). Catalysed by UDP-N-acetylglucosamine--N-acetylmuramyl-(pentapeptide) pyrophosphoryl-undecaprenol N-acetylglucosamine transferase: L1115_00810.
  UDP-N-acetylmuramoyl-L-alanyl-D-glutamate => UDP-N-acetylmuramoyl-L-alanyl-gamma-D-glutamyl-meso-2,6-diaminopimelate. ATP + UDP-N-acetylmuramoyl-L-alanyl-D-glutamate + meso-2,6-Diaminoheptanedioate <=> ADP + Orthophosphate + UDP-N-acetylmuramoyl-L-alanyl-gamma-D-glutamyl-meso-2,6-diaminopimelate (R02788, EC 6.3.2.13). Catalysed by UDP-N-acetylmuramoyl-L-alanyl-D-glutamate--2,6-diaminopimelate ligase: L1115_00275.
  UDP-N-acetylmuramoyl-L-alanyl-gamma-D-glutamyl-meso-2,6-diaminopimelate + D-Alanyl-D-alanine => UDP-N-acetylmuramoyl-L-alanyl-D-glutamyl-6-carboxy-L-lysyl-D-alanyl-D-alanine. ATP + UDP-N-acetylmuramoyl-L-alanyl-gamma-D-glutamyl-meso-2,6-diaminopimelate + D-Alanyl-D-alanine <=> ADP + Orthophosphate + UDP-N-acetylmuramoyl-L-alanyl-D-glutamyl-6-carboxy-L-lysyl-D-alanyl-D-alanine (R04617, EC 6.3.2.10). Catalysed by UDP-N-acetylmuramoyl-tripeptide--D-alanyl-D-alanine ligase: L1115_00805.
  UDP-N-acetylmuramoyl-L-alanyl-D-glutamyl-6-carboxy-L-lysyl-D-alanyl-D-alanine + di-trans,poly-cis-Undecaprenyl phosphate => Undecaprenyl-diphospho-N-acetylmuramoyl-L-alanyl-D-glutamyl-meso-2,6-diaminopimeloyl-D-alanyl-D-alanine. UDP-N-acetylmuramoyl-L-alanyl-D-glutamyl-6-carboxy-L-lysyl-D-alanyl-D-alanine + di-trans,poly-cis-Undecaprenyl phosphate <=> UMP + Undecaprenyl-diphospho-N-acetylmuramoyl-L-alanyl-D-glutamyl-meso-2,6-diaminopimeloyl-D-alanyl-D-alanine (R05630, EC 2.7.8.13). Catalysed by phospho-N-acetylmuramoyl-pentapeptide-transferase: L1115_00806.
  Undecaprenyl-diphospho-N-acetylmuramoyl-L-alanyl-D-glutamyl-meso-2,6-diaminopimeloyl-D-alanyl-D-alanine => Undecaprenyl-diphospho-N-acetylmuramoyl-(N-acetylglucosamine)-L-alanyl-D-glutamyl-meso-2,6-diaminopimeloyl-D-alanyl-D-alanine. Undecaprenyl-diphospho-N-acetylmuramoyl-L-alanyl-D-glutamyl-meso-2,6-diaminopimeloyl-D-alanyl-D-alanine + UDP-N-acetyl-alpha-D-glucosamine <=> Undecaprenyl-diphospho-N-acetylmuramoyl-(N-acetylglucosamine)-L-alanyl-D-glutamyl-meso-2,6-diaminopimeloyl-D-alanyl-D-alanine + UDP (R05032, EC 2.4.1.227). Catalysed by UDP-N-acetylglucosamine--N-acetylmuramyl-(pentapeptide) pyrophosphoryl-undecaprenol N-acetylglucosamine transferase: L1115_00810.
  UDP-N-acetyl-3-(1-carboxyvinyl)-D-glucosamine => UDP-N-acetylmuramate. UDP-N-acetylmuramate + NADP+ <=> UDP-N-acetyl-3-(1-carboxyvinyl)-D-glucosamine + NADPH + H+ (R03192, EC 1.3.1.98). Catalysed by UDP-N-acetylmuramate dehydrogenase: L1115_00884.
  D-Alanine <=> D-Alanyl-D-alanine. ATP + 2 D-Alanine <=> ADP + Orthophosphate + D-Alanyl-D-alanine (R01150, EC 6.3.2.4). Catalysed by D-alanine-D-alanine ligase: L1115_00811.
  trans,trans-Farnesyl diphosphate => di-trans,poly-cis-Undecaprenyl diphosphate. trans,trans-Farnesyl diphosphate + 8 Isopentenyl diphosphate <=> di-trans,poly-cis-Undecaprenyl diphosphate + 8 Diphosphate (R06447, EC 2.5.1.31). Catalysed by undecaprenyl diphosphate synthase: L1115_00470.

## Other genes on the map
  L1115_00809: cell wall shape-determining protein [K03588; EC 2.4.99.28]
  L1115_00767: cell wall shape-determining protein [K05837; EC 2.4.99.28]
  L1115_00276: peptidoglycan synthase FtsI [K03587; EC 3.4.16.4]
  L1115_00579: D-alanyl-D-alanine carboxypeptidase fraction C [K07258; EC 3.4.16.4]
